One subsystem of Gut microbiome atlas model msp_0289, a genome-scale metabolic model of Fusobacterium varium (metagenomic species pangenome msp_0289): 9 reactions.
The model file names no subsystems; reactions are grouped by the subsystem or pathway that their identifiers have in BiGG, VMH, KEGG or MetaCyc, so a group may be only a fragment of its pathway.

1. ATP:4-amino-5-hydroxymethyl-2-methylpyrimidine 5-phosphotransferase, EC 2.7.1.49
   ATP + Toxopyrimidine => ADP + 4-Amino-5-phosphomethyl-2-methylpyrimidine  (cytosol)

2. ATP:4-amino-2-methyl-5-phosphomethylpyrimidine phosphotransferase, EC 2.7.4.7
   ATP + 4-Amino-5-phosphomethyl-2-methylpyrimidine <=> ADP + 4-Amino-2-methyl-5-diphosphomethylpyrimidine  (cytosol)

3. 2-Methyl-4-amino-5-hydroxymethylpyrimidine-diphosphate:4-methyl-5-, EC 2.5.1.3
   H+ + 4-Methyl-5--2-phosphoethyl-thiazole + 4-Amino-2-methyl-5-diphosphomethylpyrimidine <=> PPi + Thiamine phosphate  (cytosol)

4. thiamin phosphatase, extracellular, EC 3.1.3.-, 3.1.3.2
   H2O + Thiamine phosphate => Phosphate + H+ + Thiamin  (cytosol)

5. ATP:thiamin pyrophosphotransferase, EC 2.7.6.2
   ATP + Thiamin => AMP + TPP  (cytosol)

6. Thiamin diphosphate phosphohydrolase, EC 3.6.1.15
   H2O + TPP => Phosphate + H+ + Thiamine phosphate  (cytosol)

7. ATP:thiamin pyrophosphotransferase, EC 2.7.4.15, 2.7.6.2
   ATP + TPP <=> ADP + Thiamin triphosphate  (cytosol)

8. 1-Deoxy-D-xylulose-5-phosphate pyruvate-lyase (carboxylating), EC 2.2.1.7
   Pyruvate + H+ + Glyceraldehyde3-phosphate => CO2 + 1-deoxy-D-xylulose5-phosphate  (cytosol)

9. L-cysteine:[ThiI] sulfurtransferase, EC 2.8.1.7
   L-Cysteine + C15811 <=> L-Alanine + C15812  (cytosol)

Subsystem: Thiamine metabolism